AGORA2 Bacillus cereus BAG3O 1: Beta-alanine metabolism
Organism: Bacillus cereus BAG3O 1
10 reactions and 25 genes.

- 3-hydroxypropanoyl-CoA(4-) + Water => 3-hydroxypropionate + Coenzyme A + proton in the cytosol. 3-Hydroxyisobutyryl-Coenzyme A Hydrolase (EC 3.1.2.4), encoded by KQ1_RS11415.
- 4-Aminobutanal + Water + Nicotinamide adenine dinucleotide => 4-Aminobutanoate + 2 proton + Nicotinamide adenine dinucleotide - reduced in the cytosol. Aminobutyraldehyde Dehydrogenase (EC 1.2.1.-, 1.2.1.19, 1.2.1.3), encoded by (KQ1_RS17465 or WP_016134710.1 or WP_016088813.1 or KQ1_RS06205 or WP_016135113.1) or (KQ1_RS18915 or WP_000414854.1).
- 4-Aminobutanal + Water + Nicotinamide adenine dinucleotide phosphate <=> 4-Aminobutanoate + 2 proton + Nicotinamide adenine dinucleotide phosphate - reduced in the cytosol. 4-Aminobutyraldehyde:nad[c]+ oxidoreductase (EC 1.2.1.3), encoded by KQ1_RS06205 or WP_016135113.1 or WP_016134710.1 or KQ1_RS17465 or WP_016088813.1.
- L-aspartate + proton => beta-alanine + Carbon dioxide in the cytosol. Aspartate 1-Decarboxylase (EC 4.1.1.11, 4.1.1.15), encoded by 1085388.3.1483.peg.
- beta-alanine + Pyruvate <=> L-alanine + 3-oxopropanoate in the cytosol. B-alanine-pyruvate aminotransferase (EC 2.6.1.18), encoded by WP_016088052.1 or WP_050582735.1.
- Anserine + Water <=> 3-Methylhistidine + beta-alanine in the cytosol. beta-Alanyl-N(pai)-methyl-L-histidine hydrolase, encoded by WP_016135328.1 or WP_016135253.1 or WP_016085984.1.
- beta-Alanopine + Water + Nicotinamide adenine dinucleotide <=> beta-alanine + proton + Nicotinamide adenine dinucleotide - reduced + Pyruvate in the cytosol. N-(D-1-carboxyethyl)-beta-alanine:NAD+ oxidoreductase(beta-alanine-forming), encoded by KQ1_RS03020 or KQ1_RS10905 or WP_016088064.1.
- Water + N-Acetyl-beta-alanine <=> Acetate + beta-alanine in the cytosol. N-Acetyl-beta-alanine amidohydrolase, encoded by WP_001110425.1 or KQ1_RS08610 or KQ1_RS20305 or WP_016086448.1.
- beta-Alanyl-CoA <=> proton + Ammonium + acryloyl-CoA(4-) in the cytosol. beta-Alanyl-CoA cmmonia-lyase, encoded by KQ1_RS17440 or WP_016135110.1 or WP_016135450.1 or KQ1_RS23135.
- beta-Aminopropion aldehyde + Water + Nicotinamide adenine dinucleotide => beta-alanine + 2 proton + Nicotinamide adenine dinucleotide - reduced in the cytosol. Beta-Aminopropion Aldehyde:NAD+ Oxidoreductase, encoded by KQ1_RS06205 or WP_016135113.1 or WP_016134710.1 or WP_016088813.1 or KQ1_RS17465.

Genes: KQ1_RS11415, KQ1_RS17465, WP_016134710.1, WP_016088813.1, KQ1_RS06205, WP_016135113.1, KQ1_RS18915, WP_000414854.1, WP_016088052.1, WP_050582735.1, 1085388.3.1483.peg, KQ1_RS17440, WP_016135110.1, WP_016135450.1, KQ1_RS23135, WP_016135328.1, WP_016135253.1, WP_016085984.1, KQ1_RS03020, KQ1_RS10905, WP_016088064.1, WP_001110425.1, KQ1_RS08610, KQ1_RS20305, WP_016086448.1